Glycine, serine, alanine, and threonine metabolism in Streptomyces venezuelae
Subsystem of Streptomyces venezuelae (jmcamza/biotech-strains-gems), a genome-scale metabolic model of Streptomyces venezuelae. It holds 4 reactions and 5 genes.
The model file names no subsystems; reactions are grouped by the subsystem or pathway that their identifiers have in BiGG, VMH, KEGG or MetaCyc, so a group may be only a fragment of its pathway.

reaction | equation | compartment | EC | gene rule | PMID
Glycine C acetyltransferase  irreversible | L-2-Amino-3-oxobutanoate + CoA → Acetyl-CoA + Glycine | cytosol | 2.3.1.37 | WP_055645150.1 | -
HSDx | L-Homoserine + NAD+ ⇌ L-Aspartate 4-semialdehyde + H+ + NADH | cytosol | 1.1.1.3 | WP_055646020.1 | -
L-allo-Threonine Aldolase | L-Allo-threonine → Acetaldehyde + Glycine | cytosol | 4.1.2.5 | WP_055642787.1 or WP_055644862.1 | -
Threonine aldolase | L-Threonine → Acetaldehyde + Glycine | cytosol | 4.1.2.5 | WP_055641318.1 or WP_055642787.1 or WP_055644862.1 | -